# Cardiolipin Biosynthesis CL(a-13:0/i-13:0/i-14:0/a-13:0) (SMP0045721, PW046627)

Organism: Homo sapiens
Category: Disease

## Description
Cardiolipin (CL) is an important component of the inner mitochondrial membrane where it constitutes about 20% of the total lipid composition. It is essential for the optimal function of numerous enzymes that are involved in mitochondrial energy metabolism. (Wikipedia) Cardiolipin biosynthesis occurs mainly in the mitochondria, but there also exists an alternative synthesis route for CDP-diacylglycerol that takes place in the endoplasmic reticulum. This second route may supplement this pathway. All membrane-localized enzymes are coloured dark green in the image. First, dihydroxyacetone phosphate (or glycerone phosphate) from glycolysis is used by the cytosolic enzyme glycerol-3-phosphate dehydrogenase [NAD(+)] to synthesize sn-glycerol 3-phosphate. Second, the mitochondrial outer membrane enzyme glycerol-3-phosphate acyltransferase esterifies an acyl-group to the sn-1 position of sn-glycerol 3-phosphate to form 1-acyl-sn-glycerol 3-phosphate (lysophosphatidic acid or LPA). Third, the enzyme 1-acyl-sn-glycerol-3-phosphate acyltransferase converts LPA into phosphatidic acid (PA or 1,2-diacyl-sn-glycerol 3-phosphate) by esterifying an acyl-group to the sn-2 position of the glycerol backbone. PA is then transferred to the inner mitochondrial membrane to continue cardiolipin synthesis. Fourth, magnesium-dependent phosphatidate cytidylyltransferase catalyzes the conversion of PA into CDP-diacylglycerol. Fifth, CDP-diacylglycerol--glycerol-3-phosphate 3-phosphatidyltransferase synthesizes phosphatidylglycerophosphate (PGP). Sixth, phosphatidylglycerophosphatase and protein-tyrosine phosphatase dephosphorylates PGP to form phosphatidylglycerol (PG). Last, cardiolipin synthase catalyzes the synthesis of cardiolipin by transferring a phosphatidyl group from a second CDP-diacylglycerol to PG. It requires a divalent metal cation cofactor. Newly synthesized cardiolipins undergo remodeling, a process carried out by the enzyme tafazzin. A mutated tafazzin gene disrupts this post-synthetic remodeling and causes Barth syndrome (BTHS), an X-linked human disease (PMID: 16973164). BTHS patients seem to lack acyl specificity and consequently, many potential cardiolipin species can exist (PMID: 16226238).

## Reactions and transport
1. NADH + Dihydroxyacetone phosphate + Hydrogen Ion => NAD + Glycerol 3-phosphate; catalysed by Glycerol-3-phosphate dehydrogenase [NAD(+)], cytoplasmic (GPD1)
2. Anteisotridecanoyl-CoA + Glycerol 3-phosphate => Coenzyme A + LPA(a-13:0/0:0); catalysed by Glycerol-3-phosphate acyltransferase 1, mitochondrial (GPAM)
3. LPA(a-13:0/0:0) + Isotridecanoyl-CoA => Coenzyme A + PA(a-13:0/i-13:0); catalysed by 1-acyl-sn-glycerol-3-phosphate acyltransferase epsilon (AGPAT5)
4. Cytidine triphosphate + PA(a-13:0/i-13:0) => CDP-DG(a-13:0/i-13:0) + Pyrophosphate; catalysed by Phosphatidate cytidylyltransferase 2 (CDS2); EC 2.7.7.41
5. CDP-DG(a-13:0/i-13:0) + Glycerol 3-phosphate => Cytidine monophosphate + PGP(a-13:0/i-13:0); catalysed by CDP-diacylglycerol--glycerol-3-phosphate 3-phosphatidyltransferase, mitochondrial (PGS1); EC 2.7.8.5
6. PGP(a-13:0/i-13:0) + Water => PG(a-13:0/i-13:0) + Phosphate; catalysed by Phosphatidylglycerophosphatase and protein-tyrosine phosphatase 1 (PTPMT1)
7. CDP-DG(i-14:0/a-13:0) + PG(a-13:0/i-13:0) => Cytidine monophosphate + CL(a-13:0/i-13:0/i-14:0/a-13:0); catalysed by Cardiolipin synthase (CRLS1)

## Linked pathways
Glycolysis via Dihydroxyacetone phosphate

## Proteins
Phosphatidate cytidylyltransferase 2 (CDS2, O95674); Cardiolipin synthase (CRLS1, Q9UJA2); CDP-diacylglycerol--glycerol-3-phosphate 3-phosphatidyltransferase, mitochondrial (PGS1, Q32NB8); Glycerol-3-phosphate acyltransferase 1, mitochondrial (GPAM, Q9HCL2); Glycerol-3-phosphate dehydrogenase [NAD(+)], cytoplasmic (GPD1, P21695); Phosphatidylglycerophosphatase and protein-tyrosine phosphatase 1 (PTPMT1, Q8WUK0); 1-acyl-sn-glycerol-3-phosphate acyltransferase epsilon (AGPAT5, Q9NUQ2)

## Metabolites
Anteisotridecanoyl-CoA; CDP-DG(a-13:0/i-13:0); CDP-DG(i-14:0/a-13:0); CL(a-13:0/i-13:0/i-14:0/a-13:0); Coenzyme A; Cytidine monophosphate; Cytidine triphosphate; Dihydroxyacetone phosphate; Glycerol 3-phosphate; Hydrogen Ion; Isotridecanoyl-CoA; LPA(a-13:0/0:0); NAD; NADH; PA(a-13:0/i-13:0); PG(a-13:0/i-13:0); PGP(a-13:0/i-13:0); Phosphate; Pyrophosphate; Water

## References
PMID 16678169, PMID 21173190, PMID 22409430, PMID 18238778, PMID 16460752, PMID 24549054, PMID 7772607, PMID 14702039, PMID 17974005